AGORA 1.03 Oxalobacter formigenes HOxBLS: Tryptophan metabolism
Organism: Oxalobacter formigenes HOxBLS
9 reactions and 11 genes.

- chorismate + L-glutamine => anthranilate + L-glutamate(1-) + H+ + pyruvate in the cytosol. anthranilate synthase (EC 4.1.3.27), encoded by 556268.6.peg.1973 and 556268.6.peg.2193.
- anthranilate + 5-Phospho-alpha-D-ribose 1-diphosphate => Diphosphate + N-(5-Phospho-D-ribosyl)anthranilate in the cytosol. anthranilate phosphoribosyltransferase (EC 2.4.2.18), encoded by 556268.6.peg.2192.
- N-(5-Phospho-D-ribosyl)anthranilate <=> 1-(2-Carboxyphenylamino)-1-deoxy-D-ribulose 5-phosphate in the cytosol. phosphoribosylanthranilate isomerase (EC 5.3.1.24), encoded by 556268.6.peg.1685.
- 1-(2-Carboxyphenylamino)-1-deoxy-D-ribulose 5-phosphate + H+ => C-(3-Indolyl)-glycerol 3-phosphate + CO2 + H2O in the cytosol. indole-3-glycerol-phosphate synthase (EC 4.1.1.48), encoded by 556268.6.peg.2191.
- C-(3-Indolyl)-glycerol 3-phosphate + L-serine => Glyceraldehyde 3-phosphate + H2O + L-tryptophan in the cytosol. tryptophan synthase (indoleglycerol phosphate) (EC 4.2.1.20), encoded by (556268.6.peg.1683 and 556268.6.peg.1684) or 556268.6.peg.2074 or 556268.6.peg.75.
- 2-Oxoglutarate + L-tryptophan <=> L-glutamate(1-) + Indolepyruvate in the cytosol. tryptophan transaminase (EC 2.6.1.27), encoded by 556268.6.peg.2370 or 556268.6.peg.2654.
- C-(3-Indolyl)-glycerol 3-phosphate => Glyceraldehyde 3-phosphate + Indole in the cytosol. tryptophan synthase (indoleglycerol phosphate) (EC 4.1.2.8, 4.2.1.20), encoded by (556268.6.peg.1683 and 556268.6.peg.1684) or 556268.6.peg.2074 or 556268.6.peg.75.
- Indole + L-serine => H2O + L-tryptophan in the cytosol. tryptophan synthase (indole) (EC 4.2.1.122, 4.2.1.20), encoded by (556268.6.peg.1683 and 556268.6.peg.1684) or 556268.6.peg.2074 or 556268.6.peg.75.
- chorismate + Ammonium => anthranilate + H2O + H+ + pyruvate in the cytosol. anthranilate synthase 2 (EC 4.1.3.27), encoded by 556268.6.peg.1973 and 556268.6.peg.2193.

Genes: 556268.6.peg.2192, 556268.6.peg.1973, 556268.6.peg.2193, 556268.6.peg.2191, 556268.6.peg.1685, 556268.6.peg.1683, 556268.6.peg.1684, 556268.6.peg.2074, 556268.6.peg.75, 556268.6.peg.2370, 556268.6.peg.2654